Cardiolipin Biosynthesis CL(12:0/16:1(9Z)/20:1(11Z)/24:1(9Z)) (PW007502)

Organism: Saccharomyces cerevisiae S288C
Source: YMDB

Proteins:
Probable 1-acyl-sn-glycerol-3-phosphate acyltransferase (SLC1, YDL052C, P33333); Glycerol-3-phosphate O-acyltransferase 1 (GPT1, YBL011W, P32784); Glycerol-3-phosphate O-acyltransferase 2 (GPT2, YKR067W, P36148); Lysophospholipid acyltransferase (ALE1, YOR175C, Q08548); CDP-diacylglycerol--glycerol-3-phosphate 3-phosphatidyltransferase (PGS1, YCL004W, P25578); Phosphatidate cytidylyltransferase (CDS1, YBR029C, P38221); Cardiolipin synthase (CRD1, YDL142C, Q07560); Lipase 5 (TGL5, YOR081C, Q12043); Lipase 4 (TGL4, YKR089C, P36165); Phosphatidylglycerophosphatase GEP4, mitochondrial (GEP4, YHR100C, P38812); Taz1p (N1NWI7); Cld1p (N1P9W4); Mitochondrial distribution and morphology protein 35 (MDM35, YKL053C-A, O60200); Mitochondrial distribution and morphology protein 10 (MDM10, YAL010C, P18409); Maintenance of mitochondrial morphology protein 1 (MMM1, YLL006W, P41800); Mitochondrial distribution and morphology protein 34 (MDM34, YGL219C, P53083); Phosphatidate cytidylyltransferase, mitochondrial (TAM41, YGR046W, P53230); Protein UPS1, mitochondrial (UPS1, YLR193C, Q05776); Lysophosphatidic acid:oleoyl-CoA acyltransferase 1 (LOA1, YPR139C, Q06508); Mitochondrial distribution and morphology protein 12 (MDM12, YOL009C, Q92328)

Metabolites:
Coenzyme A; Glycerol 3-phosphate; Pyrophosphate; LPA(16:0/0:0); Cytidine triphosphate; Palmityl-CoA; Dihydroxyacetone phosphate; Cytidine monophosphate; NADPH; NADP; hexadec-2-enoyl-CoA; palmitoyl-CoA; hydron; water; phosphate; PA(12:0/16:1(9Z)); PA(16:0/16:1(9Z)); CL(12:0/16:1(9Z)/20:1(11Z)/24:1(9Z)); 1-MLCL(0:0/16:0/16:0/16:0); 2-MLCL(16:0/16:0/16:0/0:0); CDP-DG(12:0/16:1(9Z)); CDP-DG(20:1(11Z)/24:1(9Z)); PGP(16:0/16:0); PG(16:0/16:0); Glycerone phosphate

Reactions of these enzymes among the pathway's metabolites:
1. PA(12:0/16:1(9Z)) + Hydrogen Ion + Cytidine triphosphate => Pyrophosphate + CDP-DG(12:0/16:1(9Z)); enzyme: Phosphatidate cytidylyltransferase (CDS1), Phosphatidate cytidylyltransferase, mitochondrial (TAM41)
2. CDP-DG(12:0/16:1(9Z)) + Glycerol 3-phosphate => PGP(16:0/16:0) + Hydrogen Ion + Cytidine monophosphate; enzyme: CDP-diacylglycerol--glycerol-3-phosphate 3-phosphatidyltransferase (PGS1)
3. PGP(16:0/16:0) + water => phosphate + PG(16:0/16:0); enzyme: Phosphatidylglycerophosphatase GEP4, mitochondrial (GEP4)
4. PG(16:0/16:0) + CDP-DG(20:1(11Z)/24:1(9Z)) => Cytidine monophosphate + Hydrogen Ion + CL(12:0/16:1(9Z)/20:1(11Z)/24:1(9Z)); enzyme: Cardiolipin synthase (CRD1)
5. CL(12:0/16:1(9Z)/20:1(11Z)/24:1(9Z)) => 1-MLCL(0:0/16:0/16:0/16:0); enzyme: Cld1p (N1P9W4)
6. 2-MLCL(16:0/16:0/16:0/0:0) => CL(12:0/16:1(9Z)/20:1(11Z)/24:1(9Z)); enzyme: Taz1p (N1NWI7)